Selenocompound metabolism in Gardnerella vaginalis ATCC 14018 = JCM 11026
Subsystem of 585528.15 (emmamglass/bacterialvaginosis_interactions), a genome-scale metabolic model of Gardnerella vaginalis ATCC 14018 = JCM 11026. It holds 4 reactions and 11 genes.
The model file names no subsystems; reactions are grouped by the subsystem or pathway that their identifiers have in BiGG, VMH, KEGG or MetaCyc, so a group may be only a fragment of its pathway.
The model names genes by KEGG entries, such as tvo:TVG1183005. These are probably homologs, not this organism's own genes.

1. Hydrogen selenide:NADP+ oxidoreductase (rxn32752_c), EC 1.8.1.-, 1.8.1.9
   Selenite + 3 NADPH + 4 H+ ⇌ Selenide + 3 H2O + 3 NADP  (cytosol)
   Genes: tvo:TVG1183005 or tsm:ASU32_13775 or cmr:Cycma_1744 or gvg:HMPREF0421_20118

2. methaneselenol:NADP+ oxidoreductase (rxn16213_c), EC 1.8.1.9
   Methylselenic acid + 2 NADPH + 3 H+ ⇌ Methaneselenol + 2 H2O + 2 NADP  (cytosol)
   Genes: tvo:TVG1183005 or tsm:ASU32_13775 or cmr:Cycma_1744 or gvg:HMPREF0421_20118

3. ATP:selenate adenylyltransferase (rxn23129_c), EC 2.7.7.4
   Selenate + ATP ⇌ PPi + Adenylylselenate  (cytosol)
   Genes: abq:ABAZ39_06030 or azt:TSH58p_03810 or gak:X907_0578 or rpe:RPE_1761 or pmob:HG718_01310

4. 5-methyltetrahydropteroyltri-L-glutamate:L-selenohomocysteine Se-methyltransferase (rxn16206_c), EC 2.1.1.13, 2.1.1.14
   5-Methyltetrahydropteroyltri-L-glutamate + Selenohomocysteine ⇌ Tetrahydropteroyltri-L-glutamate + Selenomethionine  (cytosol)
   Genes: gvh:HMPREF9231_0819 or daa:AKL17_2636